One subsystem of Path2Models BMID000000140244, a genome-scale metabolic model of Rhodobacter sphaeroides (strain KD131 / KCTC 12085): 23 reactions and 61 genes.
The model assigns no subsystems; reactions are grouped by the KEGG pathway of their KEGG reaction, so a group may be only a fragment of its pathway. Arrows are two-way because the pipeline did not curate directions.

reaction | equation | compartment | EC | gene rule | PMID
D-fructose-1,6-bisphosphate D-glyceraldehyde-3-phosphate-lyase (glycerone-phosphate-forming) | D-fructofuranose 1,6-bisphosphate(4-) ⇌ D-glyceraldehyde 3-phosphate + glycerone phosphate | intracellular | 4.1.2.13 | RSKD131_0803 or RSKD131_2682 or RSKD131_3445 or MetaCyc_GH1P_3497_MONOMER or MetaCyc_GH1P_811_MONOMER or MetaCyc_GH1P_2715_MONOMER | -
D-glyceraldehyde-3-phosphate:NAD+ oxidoreductase (phosphorylating) | H(+) + NADH(2-) + 3-phosphonato-D-glyceroyl phosphate(4-) ⇌ D-glyceraldehyde 3-phosphate + NAD(+) + phosphate | intracellular | 1.2.1.12, 1.2.1.13, 1.2.1.59 | RSKD131_1280 or RSKD131_3444 | -
D-glyceraldehyde-3-phosphate aldose-ketose-isomerase | glycerone phosphate ⇌ D-glyceraldehyde 3-phosphate | intracellular | 5.3.1.1 | RSKD131_0259 or MetaCyc_GH1P_261_MONOMER | -
Sedoheptulose-7-phosphate:D-glyceraldehyde-3-phosphate glycolaldehyde transferase | sedoheptulose 7-phosphate(2-) + D-glyceraldehyde 3-phosphate ⇌ D-xylulose 5-phosphate(2-) + D-ribose 5-phosphate | intracellular | 2.2.1.1 | RSKD131_1277 or RSKD131_3443 or RSKD131_4322 or RSKD131_4323 or MetaCyc_GH1P_4524_MONOMER or MetaCyc_GH1P_3495_MONOMER or MetaCyc_GH1P_4391_MONOMER or MetaCyc_GH1P_1291_MONOMER | -
D-ribose-5-phosphate aldose-ketose-isomerase | D-ribulose 5-phosphate(2-) ⇌ D-ribose 5-phosphate | intracellular | 5.3.1.20, 5.3.1.6 | RSKD131_1688 or MetaCyc_GH1P_1710_MONOMER | -
D-Ribulose-5-phosphate 3-epimerase | D-xylulose 5-phosphate(2-) ⇌ D-ribulose 5-phosphate(2-) | intracellular | 5.1.3.1 | RSKD131_1094 or MetaCyc_GH1P_1104_MONOMER | -
ATP:D-ribulose-5-phosphate 1-phosphotransferase | H(+) + D-ribulose 1,5-bisphosphate(4-) + ADP ⇌ D-ribulose 5-phosphate(2-) + ATP | intracellular | 2.7.1.19 | RSKD131_2683 or RSKD131_3442 or MetaCyc_GH1P_3494_MONOMER or MetaCyc_GH1P_2716_MONOMER | -
D-Fructose 6-phosphate:D-glyceraldehyde-3-phosphate glycolaldehyde transferase | D-xylulose 5-phosphate(2-) + D-erythrose 4-phosphate(2-) ⇌ D-glyceraldehyde 3-phosphate + beta-D-fructofuranose 6-phosphate(2-) | intracellular | 2.2.1.1 | RSKD131_1277 or RSKD131_3443 or RSKD131_4322 or RSKD131_4323 or MetaCyc_GH1P_4524_MONOMER or MetaCyc_GH1P_3495_MONOMER or MetaCyc_GH1P_4391_MONOMER or MetaCyc_GH1P_1291_MONOMER | -
D-glyceraldehyde-3-phosphate:NADP+ oxidoreductase (phosphorylating) | H(+) + 3-phosphonato-D-glyceroyl phosphate(4-) + NADPH ⇌ NADP(+) + D-glyceraldehyde 3-phosphate + phosphate | intracellular | 1.2.1.13, 1.2.1.59 | RSKD131_1280 or RSKD131_3444 or MetaCyc_GH1P_3496_MONOMER or MetaCyc_GH1P_1294_MONOMER | -
(S)-Malate:NADP+ oxidoreductase(oxaloacetate-decarboxylating) | CO(2) + pyruvate + NADPH ⇌ NADP(+) + (S)-malate | intracellular | 1.1.1.38, 1.1.1.39, 1.1.1.40, 4.1.1.3 | RSKD131_2615 or RSKD131_2993 or MetaCyc_GH1P_2390_MONOMER or MetaCyc_GH1P_2648_MONOMER or MetaCyc_GH1P_3034_MONOMER | -
(S)-malate:NAD+ oxidoreductase | H(+) + NADH(2-) + oxaloacetate ⇌ NAD(+) + (S)-malate | intracellular | 1.1.1.299, 1.1.1.37, 1.1.1.38 | RSKD131_2360 | -
(S)-malate:NAD+ oxidoreductase (decarboxylating) | NAD(+) + (S)-malate ⇌ NADH(2-) + CO(2) + pyruvate | intracellular | 1.1.1.38, 1.1.1.39, 1.1.1.40, 4.1.1.3 | RSKD131_2615 or RSKD131_2993 or MetaCyc_GH1P_2390_MONOMER or MetaCyc_GH1P_2648_MONOMER or MetaCyc_GH1P_3034_MONOMER | -
ATP:oxaloacetate carboxy-lyase (transphosphorylating;phosphoenolpyruvate-forming) | CO(2) + ADP + phosphoenolpyruvate ⇌ ATP + oxaloacetate | intracellular | 4.1.1.49 | RSKD131_3080 or MetaCyc_GH1P_3123_MONOMER | -
L-Aspartate:2-oxoglutarate aminotransferase | oxaloacetate + L-glutamate ⇌ 2-oxoglutarate + L-aspartate(1-) | intracellular | 2.6.1.1 | RSKD131_2126 or RSKD131_3605 or MetaCyc_GH1P_3657_MONOMER or MetaCyc_GH1P_2153_MONOMER | -
L-Alanine:2-oxoglutarate aminotransferase | pyruvate + L-glutamate ⇌ 2-oxoglutarate + L-alanine zwitterion | intracellular | 2.6.1.2 | RSKD131_1570 or RSKD131_2081 or RSKD131_2126 or RSKD131_3605 | -
phosphate:oxaloacetate carboxy-lyase (adding phosphate;phosphoenolpyruvate-forming) | H(+) + oxaloacetate + phosphate ⇌ CO(2) + H2O + phosphoenolpyruvate | intracellular | 4.1.1.31 | RSKD131_3080 | -
3-phospho-D-glycerate carboxy-lyase (dimerizing; D-ribulose-1,5-bisphosphate-forming) | 2 H(+) + 2 3-phospho-D-glycerate ⇌ D-ribulose 1,5-bisphosphate(4-) + CO(2) + H2O | intracellular | 4.1.1.39 | RSKD131_2680 or RSKD131_2681 or RSKD131_3446 or RSKD131_4141 or MetaCyc_GH1P_3498_MONOMER or MetaCyc_GH1P_4204_MONOMER or MetaCyc_GH1P_2713_MONOMER or MetaCyc_GH1P_2714_MONOMER | -
ATP:pyruvate,phosphate phosphotransferase | pyruvate + ATP + phosphate ⇌ H(+) + diphosphate(3-) + AMP + phosphoenolpyruvate | intracellular | 2.7.9.1 | RSKD131_0168 or MetaCyc_GH1P_168_MONOMER | -
(S)-malate:NADP+ oxidoreductase | H(+) + oxaloacetate + NADPH ⇌ NADP(+) + (S)-malate | intracellular | 1.1.1.299, 1.1.1.82 | RSKD131_2360 or MetaCyc_GH1P_2390_MONOMER | -
D-Fructose-1,6-bisphosphate 1-phosphohydrolase | H2O + D-fructofuranose 1,6-bisphosphate(4-) ⇌ beta-D-fructofuranose 6-phosphate(2-) + phosphate | intracellular | 3.1.3.11 | RSKD131_1735 or RSKD131_2684 or RSKD131_3441 or RSKD131_0660 or MetaCyc_GH1P_3493_MONOMER or MetaCyc_GH1P_1757_MONOMER or MetaCyc_GH1P_2717_MONOMER | -
Sedoheptulose 1,7-bisphosphate D-glyceraldehyde-3-phosphate-lyase | D-erythrose 4-phosphate(2-) + glycerone phosphate ⇌ sedoheptulose 1,7-bisphosphate(4-) | intracellular | 4.1.2.-, 4.1.2.13 | RSKD131_0803 or RSKD131_2682 or RSKD131_3445 or MetaCyc_GH1P_2715_MONOMER | -
Sedoheptulose 1,7-bisphosphate 1-phosphohydrolase | sedoheptulose 7-phosphate(2-) + phosphate ⇌ sedoheptulose 1,7-bisphosphate(4-) + H2O | intracellular | 3.1.3.11, 3.1.3.37 | MetaCyc_GH1P_1757_MONOMER | -
ATP:3-phospho-D-glycerate 1-phosphotransferase | 3-phosphonato-D-glyceroyl phosphate(4-) + ADP ⇌ 3-phospho-D-glycerate + ATP | intracellular | 2.7.2.3 | RSKD131_0804 or MetaCyc_GH1P_812_MONOMER | -

Subsystem: Carbon fixation in photosynthetic organisms